One subsystem of Path2Models BMID000000140643, a genome-scale metabolic model of Terriglobus saanensis (strain ATCC BAA-1853 / DSM 23119 / SP1PR4): 2 reactions and 4 genes.
The model assigns no subsystems; reactions are grouped by the KEGG pathway of their KEGG reaction, so a group may be only a fragment of its pathway. Arrows are two-way because the pipeline did not curate directions.

reaction | equation | compartment | EC | gene rule | PMID
4-fluoromuconolactone lactonohydrolase | H2O + 4-Fluoromuconolactone ⇌ 2 H(+) + maleylacetate + fluoride | intracellular | 3.1.1.45 | AciPR4_0678 or AciPR4_1850 or AciPR4_3002 or AciPR4_3862 | -
5-fluoromuconolactone lactonohydrolase | H2O + 5-Fluoromuconolactone ⇌ 2 H(+) + maleylacetate + fluoride | intracellular | 3.1.1.45 | AciPR4_0678 or AciPR4_1850 or AciPR4_3002 or AciPR4_3862 | -

Genes: AciPR4_0678, AciPR4_1850, AciPR4_3002, AciPR4_3862

Subsystem: Fluorobenzoate degradation